One subsystem of SRR9275076.asm1 (Gibbons-Lab/2021_microbiome_course_data), a genome-scale metabolic model of an organism or community that the file does not name: 8 reactions and 2 genes.
The model file names no subsystems; reactions are grouped by the subsystem or pathway that their identifiers have in BiGG, VMH, KEGG or MetaCyc, so a group may be only a fragment of its pathway.

- H2O + NADH -> (R)-NADHX in the cytosol. NADH hydratase, encoded by k141_27_110 (can also be spontaneous).
- Adenosine 5'-(3-{5-[(2S)-5-carbamoyl-2-hydroxy-3,4-dihydropyridin-1-yl]-5-deoxy-?-D-ribofuranosyl} dihydrogen diphosphate) <-> (R)-NADHX in the cytosol. NADHX epimerase, encoded by k141_22_120.
- H2O + NADH -> Adenosine 5'-(3-{5-[(2S)-5-carbamoyl-2-hydroxy-3,4-dihydropyridin-1-yl]-5-deoxy-?-D-ribofuranosyl} dihydrogen diphosphate) in the cytosol. NADH hydratase, encoded by k141_27_110 (can also be spontaneous).
- ADP + Adenosine 5'-(3-{5-[(2S)-5-carbamoyl-2-hydroxy-3,4-dihydropyridin-1-yl]-5-deoxy-?-D-ribofuranosyl} dihydrogen diphosphate) -> AMP + H+ + NADH + Phosphate in the cytosol. NADHX dehydratase, encoded by k141_22_120.
- H2O + NADPH -> (R)-NADPHX in the cytosol. NADPH hydratase, encoded by k141_27_110 (can also be spontaneous).
- (R)-NADPHX <-> (S)-NADPHX in the cytosol. NADPHX epimerase, encoded by k141_22_120.
- ADP + (S)-NADPHX -> AMP + H+ + NADPH + Phosphate in the cytosol. NADPHX dehydratase, encoded by k141_22_120.
- H2O + NADPH -> (S)-NADPHX in the cytosol. NADPH hydratase, encoded by k141_27_110 (can also be spontaneous).

Genes: k141_27_110, k141_22_120

Subsystem: Metabolite Repair